Histidine metabolism in Achromobacter xylosoxidans
Subsystem of Achromobacter xylosoxidans GCA_034424885.1 (cristalzucsd/Achromobacter_xylosoxidans), a genome-scale metabolic model of Achromobacter xylosoxidans. It holds 14 reactions and 18 genes.
The model file names no subsystems; reactions are grouped by the subsystem or pathway that their identifiers have in BiGG, VMH, KEGG or MetaCyc, so a group may be only a fragment of its pathway.

1. Phosphoribosylpyrophosphate synthetase, EC 2.7.6.1
   Alpha-D-Ribose 5-phosphate + ATP ⇌ H+ + 5-Phospho-alpha-D-ribose 1-diphosphate + AMP  (cytoplasm)
   Genes: G_MDZ5685664__46__1

2. ATP phosphoribosyltransferase, EC 2.4.2.17
   ATP + 5-Phospho-alpha-D-ribose 1-diphosphate → 1-(5-Phosphoribosyl)-ATP + Diphosphate  (cytoplasm)
   Genes: G_MDZ5685726__46__1 and G_MDZ5685826__46__1

3. Phosphoribosyl-ATP pyrophosphatase, EC 3.6.1.31
   1-(5-Phosphoribosyl)-ATP + H2O → 1-(5-Phosphoribosyl)-AMP + H+ + Diphosphate  (cytoplasm)
   Genes: G_MDZ5685718__46__1

4. Phosphoribosyl-AMP cyclohydrolase, EC 3.5.4.19
   1-(5-Phosphoribosyl)-AMP + H2O → 1-(5-Phosphoribosyl)-5-[(5-phosphoribosylamino)methylideneamino]imidazole-4-carboxamide  (cytoplasm)
   Genes: G_MDZ5685719__46__1

5. 1-(5-phosphoribosyl)-5-[(5-phosphoribosylamino)methylideneamino)imidazole-4-carboxamide isomerase, EC 5.3.1.16
   1-(5-Phosphoribosyl)-5-[(5-phosphoribosylamino)methylideneamino]imidazole-4-carboxamide ⇌ 5-[(5-phospho-1-deoxyribulos-1-ylamino)methylideneamino]-1-(5-phosphoribosyl)imidazole-4-carboxamide  (cytoplasm)
   Genes: G_MDZ5685721__46__1

6. Imidazole-glycerol-3-phosphate synthase, EC 4.1.3.-, 2.4.2.-
   L-Glutamine + 5-[(5-phospho-1-deoxyribulos-1-ylamino)methylideneamino]-1-(5-phosphoribosyl)imidazole-4-carboxamide → H+ + 5-Amino-1-(5-Phospho-D-ribosyl)imidazole-4-carboxamide + D-erythro-1-(Imidazol-4-yl)glycerol 3-phosphate + L-Glutamate  (cytoplasm)
   Genes: G_MDZ5685722__46__1 and G_MDZ5685720__46__1

7. Imidazoleglycerol-phosphate dehydratase, EC 4.2.1.19
   D-erythro-1-(Imidazol-4-yl)glycerol 3-phosphate → 3-(Imidazol-4-yl)-2-oxopropyl phosphate + H2O  (cytoplasm)
   Genes: G_MDZ5685723__46__1

8. Histidinol-phosphate transaminase, EC 2.6.1.9
   L-Glutamate + 3-(Imidazol-4-yl)-2-oxopropyl phosphate → 2-Oxoglutarate + L-Histidinol phosphate  (cytoplasm)
   Genes: G_MDZ5685724__46__1 or G_MDZ5685831__46__1

9. Histidinol-phosphatase, EC 3.1.3.15
   L-Histidinol phosphate + H2O → Phosphate + L-Histidinol  (cytoplasm)
   Genes: G_MDZ5684343__46__1 or G_MDZ5687403__46__1

10. Histidinol dehydrogenase, EC 1.1.1.23
   2 NAD+ + H2O + L-Histidinol → 3 H+ + L-Histidine + 2 NADH  (cytoplasm)
   Genes: G_MDZ5685725__46__1

11. Histidase r, EC 4.3.1.3
   L-Histidine → Ammonium + Urocanate  (cytoplasm)
   Genes: G_MDZ5686015__46__1

12. Urocanase, EC 4.2.1.49
   H2O + Urocanate → 4-Imidazolone-5-propanoate  (cytoplasm)
   Genes: G_MDZ5686017__46__1

13. 4 Imidazolone 5 propanoate propionase
   H2O + 4-Imidazolone-5-propanoate → N-Formimino-L-glutamate  (cytoplasm)
   Genes: G_MDZ5686014__46__1

14. N Formimino L glutamate formiminohydrolase
   H2O + N-Formimino-L-glutamate → L-Glutamate + Formamide  (cytoplasm)
   Genes: G_MDZ5689025__46__1

Genes: G_MDZ5685726__46__1, G_MDZ5685826__46__1, G_MDZ5685725__46__1, G_MDZ5685723__46__1, G_MDZ5685664__46__1, G_MDZ5685718__46__1, G_MDZ5685719__46__1, G_MDZ5685724__46__1, G_MDZ5685831__46__1, G_MDZ5684343__46__1, G_MDZ5687403__46__1, G_MDZ5686014__46__1, G_MDZ5685722__46__1, G_MDZ5685720__46__1, G_MDZ5686015__46__1, G_MDZ5689025__46__1, G_MDZ5686017__46__1, G_MDZ5685721__46__1